Sulfur cycle - Vagococcus teuberi
KEGG pathway vte01320
Organism: Vagococcus teuberi (Prokaryotes > Bacteria > Bacilli > Vagococcus)
Derived from the reference map by orthology, which does not show that the pathway is active here.
Class: Pathway map

Reactions
- Hydrogen sulfide => L-Cysteine. O-Acetyl-L-serine + Hydrogen sulfide <=> L-Cysteine + Acetate (R00897, EC 2.5.1.47). Catalysed by cysteine synthase: BHY08_09325.

Modules complete in this genome
- Cysteine biosynthesis, serine => cysteine (M00021)
